Generic genome-scale metabolic model of Homo sapiens (jyryu3161/troppo): Beta oxidation of even-chain fatty acids (peroxisomal)
Organism: Homo sapiens
14 reactions and 9 genes.

- eicosanoyl-CoA + O2 -> (2E)-eicosenoyl-CoA + H2O2 in the peroxisome. Acyl Coenzyme A Oxidase (EC 1.3.3.6), encoded by ACOX3 or ACOX1.
- O2 + stearoyl-CoA -> (2E)-octadecenoyl-CoA + H2O2 in the peroxisome. HMR_3074 (EC 1.3.3.6), encoded by ACOX3 or ACOX1.
- O2 + palmitoyl-CoA -> (2E)-hexadecenoyl-CoA + H2O2 in the peroxisome. HMR_3078 (EC 1.3.3.6), encoded by ACOX3 or ACOX1. PMID 17603022, 6240978, 7876265. MetaNetX MNXR95367.
- myristoyl-CoA + O2 -> (2E)-tetradecenoyl-CoA + H2O2 in the peroxisome. HMR_3082 (EC 1.3.3.6), encoded by ACOX3 or ACOX1. PMID 17603022, 6240978, 7876265.
- (2E)-tetradecenoyl-CoA + H2O -> (S)-3-hydroxytetradecanoyl-CoA in the peroxisome. HMR_3083 (EC 4.2.1.17), encoded by HADHA and EHHADH and ECI1 and ECI2. PMID 8012501, 8188243. KEGG R04740; MetaNetX MNXR97891.
- (S)-3-hydroxytetradecanoyl-CoA + NAD+ -> 3-oxotetradecanoyl-CoA + H+ + NADH in the peroxisome. HMR_3084 (EC 1.1.1.35, 1.1.1.211), encoded by ACAA1 and EHHADH and HSD17B4. PMID 10231530, 10329704, 1550553, 1651711, 7150615, 8188243, 8687463, 9553139. KEGG R04739; MetaNetX MNXR100547.
- 3-oxotetradecanoyl-CoA + CoA -> acetyl-CoA + lauroyl-CoA in the peroxisome. HMR_3085 (EC 2.3.1.16), encoded by ACAA1 and MYO5B. PMID 1121274, 1679347, 3194209, 6378901, 8241273. KEGG R03858; MetaNetX MNXR95201.
- lauroyl-CoA + O2 -> (2E)-dodecenoyl-CoA + H2O2 in the peroxisome. HMR_3086 (EC 1.3.3.6), encoded by ACOX3 or ACOX1. PMID 17603022, 6240978, 7876265. MetaNetX MNXR95365.
- decanoyl-CoA + O2 -> (2E)-decenoyl-CoA + H2O2 in the peroxisome. HMR_3090 (EC 1.3.3.6), encoded by ACOX3 or ACOX1. PMID 17603022, 6240978, 7876265. MetaNetX MNXR95364.
- O2 + octanoyl-CoA -> (2E)-octenoyl-CoA + H2O2 in the peroxisome. Acyl Coenzyme A Oxidase (EC 1.3.3.6), encoded by ACOX3 or ACOX1. PMID 13295225, 3597357.
- hexanoyl-CoA + O2 -> (2E)-hexenoyl-CoA + H2O2 in the peroxisome. Acyl Coenzyme A Oxidase (EC 1.3.3.6), encoded by ACOX3 or ACOX1. PMID 13295225, 3597357.
- butyryl-CoA + O2 -> crotonyl-CoA + H2O2 in the peroxisome. Acyl Coenzyme A Oxidase (EC 1.3.3.6), encoded by ACOX3 or ACOX1. PMID 13295225, 3597357.
- crotonyl-CoA + H2O -> (S)-3-hydroxybutyryl-CoA in the peroxisome. HMR_3103 (EC 4.2.1.17), encoded by HADHA and EHHADH and ECI1 and ECI2. PMID 1735445, 8012501, 8188243, 13295248. KEGG R03026.
- (S)-3-hydroxybutyryl-CoA + NAD+ -> acetoacetyl-CoA + H+ + NADH in the peroxisome. HMR_3104 (EC 1.1.1.35, 1.1.1.211), encoded by ACAA1 and EHHADH and HSD17B4. PMID 10231530, 10329704, 1651711, 1735445, 6773478, 7150615, 8188243, 8687463, 9553139, 8687463, 10231530. KEGG R01975.

Genes: ACOX3, ACOX1, HADHA, EHHADH, ECI1, ECI2, ACAA1, HSD17B4, MYO5B